Tricarboxylic acid cycle and glyoxylate/dicarboxylate metabolism in Homo sapiens
Subsystem of model_modified (SysBioChalmers/EnzymeConstrained_humanModels), a genome-scale metabolic model of Homo sapiens. It holds 40 reactions and 41 genes.

1. HMR_4111, EC 1.1.1.42
   H+ + oxalosuccinate → AKG + CO2  (cytosol)
   Genes: IDH1 or IDH2
   Evidence: PMID 16489927, 9866202

2. HMR_4112, EC 1.1.1.42
   H+ + oxalosuccinate → AKG + CO2  (mitochondria)
   Genes: IDH1 or IDH2
   Evidence: PMID 16489927, 9866202

3. HMR_4209, EC 1.2.4.2
   AKG + H+ + thiamin-PP → 3-carboxy-1-hydroxypropyl-ThPP + CO2  (mitochondria)
   Genes: OGDH or DHTKD1
   Evidence: PMID 10676873, 3207422

4. HMR_6413, EC 1.2.4.2
   3-carboxy-1-hydroxypropyl-ThPP + lipoamide → S-succinyldihydrolipoamide + thiamin-PP  (mitochondria)
   Genes: OGDH or DHTKD1
   Evidence: PMID 10676873

5. HMR_6414, EC 2.3.1.61
   CoA + S-succinyldihydrolipoamide ⇌ dihydrolipoamide + succinyl-CoA  (mitochondria)
   Genes: DLST
   Evidence: PMID 8076640, 9620315

6. HMR_3787, EC 2.8.3.5
   acetoacetate + succinyl-CoA → acetoacetyl-CoA + succinate  (mitochondria)
   Genes: OXCT1
   Evidence: PMID 8751852

7. HMR_4147, EC 6.2.1.4
   CoA + GTP + succinate ⇌ GDP + Pi + succinyl-CoA  (mitochondria)
   Genes: (SUCLG1 and SUCLG2) or (SUCLA2 and SUCLG1)
   Evidence: PMID 2943604, 3422742, 3956747, 9765291

8. HMR_4152, EC 6.2.1.5
   ADP + Pi + succinyl-CoA ⇌ ATP + CoA + succinate  (mitochondria)
   Genes: (SUCLG1 and SUCLG2) or (SUCLA2 and SUCLG1)
   Evidence: PMID 2943604, 3956747, 9765291

9. HMR_4652, EC 1.3.5.1
   fumarate + ubiquinol ⇌ succinate + ubiquinone  (mitochondria)
   Genes: SDHA and SDHB and SDHC and SDHD
   Evidence: PMID 2843227

10. HMR_8743, EC 1.3.5.1
   FADH2 + fumarate ⇌ FAD + succinate  (mitochondria)
   Genes: SDHA and SDHB and SDHC and SDHD

11. HMR_5297, EC 1.2.4.2
   AKG + CoA + NAD+ → CO2 + NADH + succinyl-CoA  (mitochondria)
   Genes: DLD and DLST and OGDH
   Evidence: PMID 18004749, 18206986, 3207422

12. HMR_6411, EC 1.2.4.2
   AKG + H+ + lipoamide → CO2 + S-succinyldihydrolipoamide  (mitochondria)
   Genes: OGDH or DHTKD1
   Evidence: PMID 10676873

13. HMR_4113, EC 1.1.1.42
   H+ + oxalosuccinate → AKG + CO2  (peroxisome)
   Genes: IDH1 or IDH2
   Evidence: PMID 16489927, 9866202

14. HMR_4149, EC 2.3.3.8
   ATP + citrate + CoA → acetyl-CoA + ADP + OAA + Pi  (cytosol)
   Genes: ACLY
   Evidence: PMID 1371749, 7417478

15. HMR_4139, EC 1.1.1.37
   H+ + NADH + OAA ⇌ malate + NAD+  (cytosol)
   Genes: MDH1
   Evidence: PMID 6625603, 7305925

16. HMR_4408, EC 4.2.1.2
   fumarate + H2O ⇌ malate  (cytosol)
   Genes: FH
   Evidence: PMID 7287666

17. HMR_4410, EC 4.2.1.2
   fumarate + H2O ⇌ malate  (mitochondria)
   Genes: FH
   Evidence: PMID 7287666

18. HMR_4141, EC 1.1.1.37
   H+ + NADH + OAA ⇌ malate + NAD+  (mitochondria)
   Genes: MDH2
   Evidence: PMID 6625603, 7305925

19. HMR_4454, EC 4.2.1.3
   citrate ⇌ isocitrate  (cytosol)
   Genes: ACO1 or IREB2
   Evidence: PMID 15263083, 16511074

20. HMR_0710, EC 1.1.1.42
   isocitrate + NADP+ → AKG + CO2 + NADPH  (cytosol)
   Genes: IDH1 or IDH2
   Evidence: PMID 10521434, 15173171

21. HMR_4585, EC 1.1.1.42
   H+ + NADPH + oxalosuccinate ⇌ isocitrate + NADP+  (cytosol)
   Genes: IDH1 or IDH2
   Evidence: PMID 10521434, 16489927, 9866202

22. HMR_4458, EC 4.2.1.3
   cis-aconitate + H2O ⇌ citrate  (mitochondria)
   Genes: ACO2 or ACO1
   Evidence: PMID 15263083, 16511074

23. HMR_4145, EC 2.3.3.1, 2.3.3.3
   citrate + CoA + H+ ⇌ acetyl-CoA + H2O + OAA  (mitochondria)
   Genes: CS
   Evidence: PMID 12549038

24. HMR_4456, EC 4.2.1.3
   citrate ⇌ isocitrate  (mitochondria)
   Genes: ACO2 or ACO1
   Evidence: PMID 15263083, 16511074

25. HMR_3957, EC 1.1.1.41
   isocitrate + NAD+ → AKG + CO2 + NADH  (mitochondria)
   Genes: IDH3G or IDH3B or IDH3A

26. HMR_3958, EC 1.1.1.42
   isocitrate + NADP+ → AKG + CO2 + NADPH  (mitochondria)
   Genes: IDH1 or IDH2

27. HMR_4586, EC 1.1.1.42
   H+ + NADPH + oxalosuccinate ⇌ isocitrate + NADP+  (mitochondria)
   Genes: IDH1 or IDH2
   Evidence: PMID 10521434, 16489927, 9866202

28. HMR_4588, EC 1.1.1.42
   H+ + NADH + oxalosuccinate ⇌ isocitrate + NAD+  (mitochondria)
   Genes: IDH1 or IDH2
   Evidence: PMID 10521434, 16489927, 18484410, 9866202

29. HMR_4589, EC 4.2.1.3
   cis-aconitate + H2O ⇌ isocitrate  (mitochondria)
   Genes: ACO2 or ACO1
   Evidence: PMID 15263083, 16511074

30. HMR_4465, EC 1.1.1.79, 1.1.1.81
   H+ + hydroxypyruvate + NADPH → glycerate + NADP+  (cytosol)
   Genes: GRHPR
   Evidence: PMID 2689175, 4835376, 8120891, 9463747

31. HMR_4587, EC 1.1.1.42
   H+ + NADPH + oxalosuccinate ⇌ isocitrate + NADP+  (peroxisome)
   Genes: IDH1 or IDH2
   Evidence: PMID 10521434, 16489927, 9866202

32. HMR_8772, EC 2.7.1.3
   ATP + D-xylulose → ADP + D-xylulose-1-phosphate + H+  (cytosol)
   Genes: KHK

33. HMR_8773, EC 4.1.2.13
   D-xylulose-1-phosphate ⇌ DHAP + glycolaldehyde  (cytosol)
   Genes: ALDOC or ALDOA or LOC112694756

34. HMR_8775, EC 1.2.1.4, 1.2.1.5
   glycolaldehyde + H2O + NAD+ → glycolate + 2 H+ + NADH  (cytosol)
   Genes: ALDH3B1 or ALDH3A2 or ALDH3A1 or ALDH9A1 or ALDH7A1 or ALDH1A3

35. HMR_8777
   H+ + hydroxypyruvate → CO2 + glycolaldehyde  (mitochondria)

36. HMR_8778, EC 1.2.1.3
   glycolaldehyde + H2O + NAD+ → glycolate + 2 H+ + NADH  (mitochondria)
   Genes: ALDH3A2 or ALDH2 or ALDH1B1 or ALDH9A1 or ALDH7A1

37. HMR_8779
   glyoxalate + H+ + NADPH → glycolate + NADP+  (mitochondria)
   Genes: GRHPR

38. HMR_8780, EC 1.1.1.27
   glyoxalate + H2O + NAD+ → 2 H+ + NADH + oxalate  (cytosol)
   Genes: LDHB or UEVLD

39. HMR_8782, EC 1.1.1.79, 1.1.1.81
   H+ + hydroxypyruvate + NADH → glycerate + NAD+  (cytosol)
   Genes: GRHPR

40. Hydroxypyruvate Reductase (NADH), EC 1.1.1.27
   3 H+ + 2 hydroxypyruvate + NADH → NAD+ + 2 (S)-Glycerate  (cytosol)
   Genes: (LDHB and LDHA) or LDHB or LDHA
   Evidence: PMID 14635115, 5635456

Genes: IDH1, IDH2, OXCT1, IDH3G, IDH3B, IDH3A, MDH1, MDH2, CS, SUCLG1, SUCLG2, SUCLA2, ACLY, OGDH, DHTKD1, FH, ACO1, IREB2, ACO2, GRHPR, SDHA, SDHB, SDHC, SDHD, DLD, DLST, KHK, ALDOC, ALDOA, LOC112694756, ALDH3B1, ALDH3A2, ALDH3A1, ALDH9A1, ALDH7A1, ALDH1A3, ALDH2, ALDH1B1, LDHB, UEVLD, LDHA